# Cardiolipin Biosynthesis CL(10:0/a-15:0/18:0/a-25:0) (SMP0179646)

Organism: Homo sapiens
Category: Metabolite Pathway / Metabolic

## Description
Cardiolipin (CL) is an important component of the inner mitochondrial membrane where it constitutes about 20% of the total lipid composition. It is essential for the optimal function of numerous enzymes that are involved in mitochondrial energy metabolism (Wikipedia). Cardiolipin biosynthesis occurs mainly in the mitochondria, but there also exists an alternative synthesis route for CDP-diacylglycerol that takes place in the endoplasmic reticulum. This second route may supplement this pathway. All membrane-localized enzymes are coloured dark green in the image. First, dihydroxyacetone phosphate (or glycerone phosphate) from glycolysis is used by the cytosolic enzyme glycerol-3-phosphate dehydrogenase [NAD(+)] to synthesize sn-glycerol 3-phosphate. Second, the mitochondrial outer membrane enzyme glycerol-3-phosphate acyltransferase esterifies an acyl-group to the sn-1 position of sn-glycerol 3-phosphate to form 1-acyl-sn-glycerol 3-phosphate (lysophosphatidic acid or LPA). Third, the enzyme 1-acyl-sn-glycerol-3-phosphate acyltransferase converts LPA into phosphatidic acid (PA or 1,2-diacyl-sn-glycerol 3-phosphate) by esterifying an acyl-group to the sn-2 position of the glycerol backbone. PA is then transferred to the inner mitochondrial membrane to continue cardiolipin synthesis. Fourth, magnesium-dependent phosphatidate cytidylyltransferase catalyzes the conversion of PA into CDP-diacylglycerol. Fifth, CDP-diacylglycerol--glycerol-3-phosphate 3-phosphatidyltransferase synthesizes phosphatidylglycerophosphate (PGP). Sixth, phosphatidylglycerophosphatase and protein-tyrosine phosphatase dephosphorylates PGP to form phosphatidylglycerol (PG). Last, cardiolipin synthase catalyzes the synthesis of cardiolipin by transferring a phosphatidyl group from a second CDP-diacylglycerol to PG. It requires a divalent metal cation cofactor.

## References
PMID 16678169, PMID 21173190, PMID 22409430, PMID 16460752, PMID 24549054, PMID 7772607, PMID 14702039, PMID 17974005